GCA_006742065.1 (dienerlab/2026_strain_course): 2,4,5-trichlorophenoxyacetate degradation
Organism: an organism or community that the file does not name
3 reactions and 1 gene.

1. 3-oxoadipate:NAD+ oxidoreductase (rxn02141_c0), EC 1.3.1.32
   H+ + NADH + Maleylacetate -> NAD + 3-Oxoadipate  (cytosol)
   Genes: AP019716_1_2358
   KEGG R02988; MetaNetX MNXR107871

2. 3-oxoadipate:NADP+ oxidoreductase (rxn02142_c0), EC 1.3.1.32
   H+ + NADPH + Maleylacetate -> NADP + 3-Oxoadipate  (cytosol)
   Genes: AP019716_1_2358
   KEGG R02989; MetaNetX MNXR107872

3. maleylacetate reductase (rxn16086_c0), EC 1.3.1.32
   H+ + NADH + 5-Methylmaleylacetate -> NAD + 2-Methyl-3-oxoadipate  (cytosol)
   Genes: AP019716_1_2358